Nitrogen metabolism in Clostridium botulinum Ba4 str. 657
Subsystem of 515621.3 (emmamglass/PATHGENN), a genome-scale metabolic model of Clostridium botulinum Ba4 str. 657. It holds 6 reactions and 18 genes.
The model file names no subsystems; reactions are grouped by the subsystem or pathway that their identifiers have in BiGG, VMH, KEGG or MetaCyc, so a group may be only a fragment of its pathway.
The model names genes by KEGG entries, such as ccl:Clocl_2292. These are probably homologs, not this organism's own genes.

1. reduced ferredoxin:dinitrogen oxidoreductase (ATP-hydrolysing), EC 1.18.6.1
   N2 + 8 Reducedferredoxin + 16 H2O + 16 ATP ⇌ 16 ADP + 16 Phosphate + 2 NH3 + 8 Oxidizedferredoxin + H2 + 6 H+  (cytosol)
   Genes: ccl:Clocl_2292 or cbi:CLJ_B0762 or mana:MAMMFC1_00272 or cace:CACET_c14000 or mzi:HWN40_01995

2. ethylnitronate:oxygen 2-oxidoreductase (nitrite-forming), EC 1.13.12.16
   Ethylnitronate + FMNH2 + O2 + H+ ⇌ FMN + Nitrite + H2O + Acetaldehyde  (cytosol)
   Genes: cbi:CLJ_B3935 or llg:44548918_01433 or amij:EQM06_11510 or abut:Ami103574_14870

3. ammonium-hydroxide:NADP+ oxidoreductase, EC 1.7.1.4
   3 NADH + 4 H+ + Nitrite → NH4OH + H2O + 3 NAD  (cytosol)
   Genes: cbi:CLJ_B1448

4. ATP:carbamate phosphotransferase, EC 2.7.2.2
   Carbamate + ATP ⇌ ADP + Carbamoylphosphate  (cytosol)
   Genes: cbi:CLJ_B2950 or cby:CLM_2001 or cbi:CLJ_B2824 or haxi:HAALTHF_04080n

5. Hydroxylamine Reductase (Nadh), EC 1.7.1.10, 1.7.99.1
   Hydroxylamine + NADH + 2 H+ → H2O + NAD + NH3  (cytosol)
   Genes: mew:MSWAN_2151 or dto:TOL2_C09830 or cbac:JI75_07490 or cbi:CLJ_B3019

6. Nitrite Reductase (Nad(P)H), EC 1.7.1.4
   2 H2O + 3 NADP + NH3 → 3 NADPH + 4 H+ + Nitrite  (cytosol)